mCADRE_iMiceBrain (BaloniLab/iMiceBrain): Bile acid synthesis
Organism: Mus musculus
62 reactions and 38 genes.

1. Aldo-keto reductase family 1, member D1 (delta 4-3-ketosteroid-5-beta-reductase), EC 1.3.99.6
   Proton + Nicotinamide Adenine Dinucleotide Phosphate - Reduced + 7Alpha-Hydroxycholest-4-En-3-One => Nicotinamide Adenine Dinucleotide Phosphate + 7Alpha-Hydroxy-5Beta-Cholestan-3-One  (cytoplasm)
   Genes: Akr1d1
   MetaNetX MNXR95670

2. 3alpha,7alpha-Dihydroxy-5beta-cholestane:NADP+ oxidoreductase (B-specific); 3alpha,7alpha-Dihydroxy-5beta-cholestane:NADP+ oxidoreductase Bile acid biosynthesis EC:1.1.1.50
   Nicotinamide Adenine Dinucleotide Phosphate + 5Beta-Cholestane-3Alpha,7Alpha-Diol <=> Proton + Nicotinamide Adenine Dinucleotide Phosphate - Reduced + 7Alpha-Hydroxy-5Beta-Cholestan-3-One  (cytoplasm)
   Genes: Akr1c6
   MetaNetX MNXR105378

3. Cholesterol 25-hydroxylase
   Proton + Nicotinamide Adenine Dinucleotide Phosphate - Reduced + Oxygen + Cholesterol => Nicotinamide Adenine Dinucleotide Phosphate + Water + 25-Hydroxycholesterol  (endoplasmic_reticulum)
   Genes: Ch25h
   Rhea 46132, 46133; MetaNetX MNXR96660

4. Cholest-5-ene-3beta,7alpha-diol:NAD+ 3-oxidoreductase Bile acid biosynthesis EC:1.1.1.181
   Nicotinamide Adenine Dinucleotide Phosphate + 25-Hydroxycholesterol <=> Proton + Nicotinamide Adenine Dinucleotide Phosphate - Reduced + 7Alpha-Hydroxycholest-4-En-3-One  (endoplasmic_reticulum)
   Genes: Hsd3b7
   MetaNetX MNXR105366

5. Sterol 12-alpha-hydroxylase, EC 1.14.13.95
   Proton + Nicotinamide Adenine Dinucleotide Phosphate - Reduced + Oxygen + 7Alpha-Hydroxycholest-4-En-3-One => Nicotinamide Adenine Dinucleotide Phosphate + Water + 7Alpha,12Alpha-Dihydroxycholest-4-En-3-One  (endoplasmic_reticulum)
   Genes: Cyp8b1
   MetaNetX MNXR102297

6. Active transport
   Adenosine Triphosphate [endoplasmic_reticulum] + Water [endoplasmic_reticulum] + 7Alpha,12Alpha-Dihydroxycholest-4-En-3-One [endoplasmic_reticulum] => 7Alpha,12Alpha-Dihydroxycholest-4-En-3-One [cytoplasm] + Adenosine Diphosphate [endoplasmic_reticulum] + Proton [endoplasmic_reticulum] + Orthophosphate [endoplasmic_reticulum]
   MetaNetX MNXR105428

7. Aldo-keto reductase family 1, member D1 (delta 4-3-ketosteroid-5-beta-reductase), EC 1.3.99.6
   Proton + Nicotinamide Adenine Dinucleotide Phosphate - Reduced + 7Alpha,12Alpha-Dihydroxycholest-4-En-3-One => Nicotinamide Adenine Dinucleotide Phosphate + 7Alpha,12Alpha-Dihydroxy-5Beta-Cholestan-3-One  (cytoplasm)
   Genes: Akr1d1
   MetaNetX MNXR95671

8. 3alpha,7alpha,12alpha-Trihydroxy-5beta-cholestane:NADP+ oxidoreductase (B-specific); 3alpha,7alpha,12alpha-Trihydroxy-5beta-cholestane:NADP+ oxidoreductase Bile acid biosynthesis EC:1.1.1.50
   Nicotinamide Adenine Dinucleotide Phosphate + 5Beta-Cholestane-3Alpha,7Alpha,12Alpha-Triol <=> Proton + Nicotinamide Adenine Dinucleotide Phosphate - Reduced + 7Alpha,12Alpha-Dihydroxy-5Beta-Cholestan-3-One  (cytoplasm)
   Genes: Akr1c6
   MetaNetX MNXR105379

9. Very-long-chain-fatty-acid-CoA ligase, EC 6.2.1.7
   Coenzyme A + Adenosine Triphosphate + 3Alpha,7Alpha-Dihydroxy-5Beta-Cholestanate => 3Alpha,7Alpha-Dihydroxy-5Beta-Cholestanoyl Coenzyme A + Adenosine Monophosphate + Diphosphate  (peroxisome)
   Genes: Slc27a2 or Slc27a5
   MetaNetX MNXR105206

10. Alpha-methylacyl-CoA racemase (reductase)
   0.5 Oxygen + 3Alpha,7Alpha-Dihydroxy-5Beta-Cholestanoyl Coenzyme A => 3Alpha,7Alpha-Dihydroxy-5Beta-Cholest-24-Enoyl Coenzyme A + Water  (peroxisome)
   Genes: Amacr
   MetaNetX MNXR95798

11. Peroxisomal Thiolase 2
   8 Coenzyme A + 7 3Alpha,7Alpha-Dihydroxy-5Beta-Cholest-24-Enoyl Coenzyme A + 2 Water + 3 Carbon Dioxide => 7 Chenodeoxyglycocholoyl Coenzyme A + 8 Propanoyl Coenzyme A  (peroxisome)
   Genes: Scp2

12. Bile acid Coenzyme A: amino acid N-acyltransferase, EC 2.3.1.65
   Glycine + Chenodeoxyglycocholoyl Coenzyme A => Coenzyme A + Glycochenodeoxycholate  (peroxisome)
   Genes: Baat
   MetaNetX MNXR96204

13. Propanoyl Coenzyme A:Acetyl Coenzyme A C-Acyltransferase Bile Acid Biosynthesis
   4 Proton + Chenodeoxycholoyl Coenzyme A + Propanoyl Coenzyme A => Coenzyme A + Water + 3Alpha,7Alpha-Dihydroxy-5Beta-Cholestanoyl Coenzyme A  (peroxisome)
   Genes: (Acaa2 and Hadhb) or (Hadhb and Acaa1b)

14. Peroxisomal thiolase 2
   Coenzyme A + Oxygen + 3Alpha,7Alpha-Dihydroxy-5Beta-Cholestanoyl Coenzyme A => Water + Chenodeoxycholoyl Coenzyme A + Propanoyl Coenzyme A  (peroxisome)
   Genes: Scp2
   MetaNetX MNXR103560

15. 3Alpha, 7Alpha, 12Alpha-Trihydroxy-5Beta-Cholest-24-Enoyl Coenzyme A Hydratase
   3Alpha,7Alpha-Dihydroxy-5Beta-Cholest-24-Enoyl Coenzyme A + Water => 3Alpha,7Alpha,24-Trihydroxy-5Beta-Cholestanoyl Coenzyme A  (peroxisome)
   Genes: Hsd17b4

16. Hydroxysteroid (17-Beta) Dehydrogenase 4
   2 Proton + Oxygen + 3Alpha,7Alpha,24-Trihydroxy-5Beta-Cholestanoyl Coenzyme A + 2 Nicotinamide Adenine Dinucleotide Phosphate - Reduced => 3Alpha,7Alpha-Dihydroxy-5Beta-Cholest-24-Enoyl Coenzyme A + 3 Water + 2 Nicotinamide Adenine Dinucleotide Phosphate  (peroxisome)
   Genes: Hsd17b4

17. Very-long-chain-fatty-acid-CoA ligase, EC 6.2.1.7
   Coenzyme A + Adenosine Triphosphate + 3Alpha,7Alpha,12Alpha-Trihydroxy-5Beta-Cholestanoate => (25R)-3Alpha,7Alpha,12Alpha-Trihydroxy-5Beta-Cholestan-26-Oyl Coenzyme A + Adenosine Monophosphate + Diphosphate  (peroxisome)
   Genes: Slc27a2
   MetaNetX MNXR105207

18. Alpha-methylacyl-CoA racemase
   (25R)-3Alpha,7Alpha,12Alpha-Trihydroxy-5Beta-Cholestan-26-Oyl Coenzyme A => (25S)-3Alpha,7Alpha,12Alpha-Trihydroxy-5Beta-Cholestan-26-Oyl Coenzyme A  (peroxisome)
   Genes: Amacr
   MetaNetX MNXR95799

19. Acyl-Coenzyme A oxidase 2, branched chain
   Oxygen + Flavin Adenine Dinucleotide Reduced + (25S)-3Alpha,7Alpha,12Alpha-Trihydroxy-5Beta-Cholestan-26-Oyl Coenzyme A => Flavin Adenine Dinucleotide Oxidized + 3Alpha,7Alpha,12Alpha-Trihydroxy-5Beta-Cholest-24-Enoyl Coenzyme A + 2 Water  (peroxisome)
   Genes: Acox2
   MetaNetX MNXR95390

20. Hydroxysteroid (17-beta) dehydrogenase 4
   Proton + Oxygen + 3Alpha,7Alpha,12Alpha-Trihydroxy-5Beta-Cholest-24-Enoyl Coenzyme A + Nicotinamide Adenine Dinucleotide Phosphate - Reduced => Water + Nicotinamide Adenine Dinucleotide Phosphate + 3A,7A,12A-Trihydroxy-5B-24-Oxocholestanoyl Coenzyme A  (peroxisome)
   Genes: Hsd17b4
   MetaNetX MNXR100720

21. Peroxisomal thiolase 2, EC 2.3.1.176
   Coenzyme A + 3A,7A,12A-Trihydroxy-5B-24-Oxocholestanoyl Coenzyme A => Choloyl Coenzyme A + Propanoyl Coenzyme A  (peroxisome)
   Genes: Scp2
   MetaNetX MNXR104297

22. Palmitoyl Coenzyme A Hydrolase
   Water + Choloyl Coenzyme A <=> Proton + Coenzyme A + Cholate  (peroxisome)
   Genes: Acot8 or Acot4 or Baat
   MetaNetX MNXR103558

23. (24R,25R)-3alpha,7alpha,12alpha,24-tetrahydroxy-5beta-cholestanoyl- CoA hydro-lyase Bile acid biosynthesis EC:4.2.1.107
   3Alpha,7Alpha,12Alpha-Trihydroxy-5Beta-Cholest-24-Enoyl Coenzyme A + Water => (24R,25R)-3Alpha,7Alpha,12Alpha,24-Tetrahydroxy-5Beta-Cholestan-26-Oyl Coenzyme A  (peroxisome)
   Genes: Hsd17b4
   MetaNetX MNXR105377

24. Hydroxysteroid (17-beta) dehydrogenase 4 Bile acid biosynthesis EC:1.1.1.35
   Nicotinamide Adenine Dinucleotide + (24R,25R)-3Alpha,7Alpha,12Alpha,24-Tetrahydroxy-5Beta-Cholestan-26-Oyl Coenzyme A => Proton + Nicotinamide Adenine Dinucleotide - Reduced + 3A,7A,12A-Trihydroxy-5B-24-Oxocholestanoyl Coenzyme A  (peroxisome)
   Genes: Hsd17b4
   MetaNetX MNXR105376

25. Choloyl-CoA:glycine N-choloyltransferase Bile acid biosynthesis / Taurine and hypotaurine metabolism EC:2.3.1.65
   Taurine + Choloyl Coenzyme A <=> Coenzyme A + Taurocholic acid  (cytoplasm)
   Genes: Baat
   MetaNetX MNXR96203

26. 5Beta-Cholestane-3Alpha, 7Alpha, 12Alpha-Triol, NADPH:Oxygen Oxidoreductase (26-Hydroxylating) Bile Acid Biosynthesis
   Oxygen + Proton + Nicotinamide Adenine Dinucleotide Phosphate - Reduced + 5Beta-Cholestane-3Alpha,7Alpha,12Alpha-Triol => Water + Nicotinamide Adenine Dinucleotide Phosphate + 5Beta-Cholestane-3Alpha,7Alpha,12Alpha,26-Tetrol  (cytoplasm)
   Genes: Cyp27a1

27. RE2625
   Nicotinamide Adenine Dinucleotide + 5Beta-Cholestane-3Alpha,7Alpha,12Alpha,26-Tetrol <=> Proton + Nicotinamide Adenine Dinucleotide - Reduced + 3Alpha,7Alpha,12Alpha-Trihydroxy-5Beta-Cholestan-27-Al  (cytoplasm)
   MetaNetX MNXR103703

28. Aldehyde Dehydrogenase (NAD+)
   2 Proton + Nicotinamide Adenine Dinucleotide - Reduced + 3Alpha,7Alpha,12Alpha-Trihydroxy-5Beta-Cholestanoate <=> Water + Nicotinamide Adenine Dinucleotide + 3Alpha,7Alpha,12Alpha-Trihydroxy-5Beta-Cholestan-27-Al  (cytoplasm)
   Genes: Aldh9a1 or Aldh3a1

29. Glycine N-choloyltransferase EC:2.3.1.65
   Glycine + Chenodeoxycholoyl Coenzyme A <=> Coenzyme A + Glycochenodeoxycholate  (cytoplasm)
   Genes: Baat
   MetaNetX MNXR96206

30. Palmitoyl Coenzyme A Hydrolase
   Water + Choloyl Coenzyme A => Proton + Coenzyme A + Cholate  (cytoplasm)
   Genes: Acot6 or Acot3 or Baat or Acot8
   MetaNetX MNXR103558

31. Palmitoyl Coenzyme A Hydrolase, EC 3.1.2.27
   Water + Chenodeoxycholoyl Coenzyme A => Proton + Coenzyme A + Chenodeoxycholate  (cytoplasm)
   Genes: Acot6 or Acot3 or Baat
   Rhea 31511, 31512; KEGG R03974; MetaNetX MNXR103559

32. Formation of 7-Ketolithocholate
   Oxygen + Proton + Nicotinamide Adenine Dinucleotide Phosphate - Reduced + Chenodeoxycholate => 2 Water + Nicotinamide Adenine Dinucleotide Phosphate + 7-Ketolithocholate  (cytoplasm)

33. Formation of Ursodeoxycholate
   Proton + Nicotinamide Adenine Dinucleotide Phosphate - Reduced + 7-Ketolithocholate => Nicotinamide Adenine Dinucleotide Phosphate + Ursodeoxycholate  (cytoplasm)

34. Palmitoyl Coenzyme A Hydrolase
   Water + Propanoyl Coenzyme A <=> Proton + Coenzyme A + Propionate  (cytoplasm)
   Genes: Acot6 or Acot3 or Baat

35. Cholate Coenzyme A Ligase
   Adenosine Triphosphate + Coenzyme A + 3Alpha,7Alpha,12Alpha-Trihydroxy-5Beta-Cholestanoate => Adenosine Monophosphate + Diphosphate + (25R)-3Alpha,7Alpha,12Alpha-Trihydroxy-5Beta-Cholestan-26-Oyl Coenzyme A  (cytoplasm)
   Genes: Slc27a5 or Slc27a2

36. Propanoyl Coenzyme A C-Acyltransferase
   Coenzyme A + 3A,7A,12A-Trihydroxy-5B-24-Oxocholestanoyl Coenzyme A => Propanoyl Coenzyme A + Choloyl Coenzyme A  (mitochondrion)
   Genes: Acaa1b or Scp2 or Myo5b

37. Palmitoyl Coenzyme A Hydrolase
   Water + Propanoyl Coenzyme A => Proton + Coenzyme A + Propionate  (mitochondrion)
   Genes: Acot2 or Acot7
   MetaNetX MNXR103712

38. Cholestanetriol 26-Monooxygenase
   Oxygen + Proton + Nicotinamide Adenine Dinucleotide Phosphate - Reduced + 5Beta-Cholestane-3Alpha,7Alpha-Diol => Water + Nicotinamide Adenine Dinucleotide Phosphate + 5Beta-Cholestane-3Alpha,7Alpha,26-Triol  (cytoplasm)
   Genes: Cyp27a1

39. Alcohol dehydrogenase Bile acid biosynthesis EC:1.1.1.1
   Nicotinamide Adenine Dinucleotide + 5Beta-Cholestane-3Alpha,7Alpha,26-Triol <=> Proton + Nicotinamide Adenine Dinucleotide - Reduced + 3Alpha,7Alpha-Dihydroxy-5Beta-Cholestan-26-Al  (cytoplasm)
   Genes: Adh1 or Adh6b or Adh7 or Adh5 or Adh4
   MetaNetX MNXR105375

40. 3Alpha, 7Alpha-Dihydroxy-5Beta-Cholestan-26-Al:NAD+ Oxidoreductase Bile Acid Biosynthesis
   Water + Nicotinamide Adenine Dinucleotide + 3Alpha,7Alpha-Dihydroxy-5Beta-Cholestan-26-Al <=> 2 Proton + Nicotinamide Adenine Dinucleotide - Reduced + 3Alpha,7Alpha-Dihydroxy-5Beta-Cholestanate  (cytoplasm)
   Genes: Aldh3a2 or Aldh2 or Aldh1b1 or Aldh9a1 or Aldh7a1

41. Cholesterol 24-Hydroxylase
   Oxygen + Proton + Nicotinamide Adenine Dinucleotide Phosphate - Reduced + Cholesterol => Water + Nicotinamide Adenine Dinucleotide Phosphate + (24S)-24-Hydroxycholesterol  (cytoplasm)
   Genes: Cyp46a1

42. 24-Hydroxycholesterol 7Alpha-Hydroxylase
   Oxygen + Proton + Nicotinamide Adenine Dinucleotide Phosphate - Reduced + (24S)-24-Hydroxycholesterol => Water + Nicotinamide Adenine Dinucleotide Phosphate + (24S)-7Alpha,24-Dihydroxycholesterol  (cytoplasm)
   Genes: Cyp39a1

43. Cholest-5-Ene-3Beta, 7Alpha-Diol 3Beta-Dehydrogenase
   Nicotinamide Adenine Dinucleotide + (24S)-7Alpha,24-Dihydroxycholesterol => Proton + Nicotinamide Adenine Dinucleotide - Reduced + 7Alpha,24-Dihydroxycholest-4-En-3-One  (cytoplasm)
   Genes: Hsd3b7

44. 7Alpha-Hydroxycholest-4-En-3-One 12Alpha-Hydroxylase
   Oxygen + Proton + Nicotinamide Adenine Dinucleotide Phosphate - Reduced + 7Alpha,24-Dihydroxycholest-4-En-3-One => Water + Nicotinamide Adenine Dinucleotide Phosphate + 4-Cholesten-7',12',24-Triol-3-One  (cytoplasm)
   Genes: Cyp8b1

45. Delta4-3-Oxosteroid 5Beta-Reductase
   Proton + Nicotinamide Adenine Dinucleotide Phosphate - Reduced + 4-Cholesten-7',12',24-Triol-3-One => Nicotinamide Adenine Dinucleotide Phosphate + 7Alpha,24-Dihydroxy-5Beta-Cholestan-3-One  (cytoplasm)
   Genes: Akr1d1

46. 3Alpha-Hydroxysteroid 3-Dehydrogenase (Si-Specific)
   Proton + Nicotinamide Adenine Dinucleotide Phosphate - Reduced + 7Alpha,24-Dihydroxy-5Beta-Cholestan-3-One => Nicotinamide Adenine Dinucleotide Phosphate + 5Beta-Cholestan-3Alpha,7Alpha,12Alpha,24(S)-Tetrol  (cytoplasm)
   Genes: Akr1c6

47. Delta4-3-Oxosteroid 5Beta-Reductase
   Proton + Nicotinamide Adenine Dinucleotide Phosphate - Reduced + 7Alpha,24-Dihydroxycholest-4-En-3-One => Nicotinamide Adenine Dinucleotide Phosphate + 7Alpha,24Alpha-Dihydroxy-5Beta-Cholestan-3-One  (cytoplasm)
   Genes: Akr1d1

48. 3Alpha-Hydroxysteroid 3-Dehydrogenase (Si-Specific)
   Proton + Nicotinamide Adenine Dinucleotide Phosphate - Reduced + 7Alpha,24Alpha-Dihydroxy-5Beta-Cholestan-3-One => Nicotinamide Adenine Dinucleotide Phosphate + 5Beta-Cholestane-3Alpha,7Alpha,24-Triol  (cytoplasm)
   Genes: Akr1c6

49. Cholestanetriol 26-Monooxygenase
   Proton + Nicotinamide Adenine Dinucleotide Phosphate - Reduced + Oxygen + 5Beta-Cholestan-3Alpha,7Alpha,12Alpha,24(S)-Tetrol => Water + Nicotinamide Adenine Dinucleotide Phosphate + 5Beta-Cholestan-3Alpha,7Alpha,12Alpha,24(S),27-Pentol  (mitochondrion)
   Genes: Cyp27a1

50. Cholestanetriol 26-Monooxygenase
   Nicotinamide Adenine Dinucleotide Phosphate + 5Beta-Cholestan-3Alpha,7Alpha,12Alpha,24(S),27-Pentol => Proton + Nicotinamide Adenine Dinucleotide Phosphate - Reduced + 3Alpha,7Alpha,12Alpha,24-Tetrahydroxy-5Beta-Cholestan-26-Al  (mitochondrion)
   Genes: Cyp27a1

51. Cholestanetriol 26-Monooxygenase
   3 Proton + Nicotinamide Adenine Dinucleotide Phosphate - Reduced + Oxygen + 3Alpha,7Alpha,12Alpha,24-Tetrahydroxy-5Beta-Cholestan-26-Al => Water + Nicotinamide Adenine Dinucleotide Phosphate + TetraHCA  (mitochondrion)
   Genes: Cyp27a1

52. Cholestanetriol 26-Monooxygenase
   Proton + Nicotinamide Adenine Dinucleotide Phosphate - Reduced + Oxygen + 5Beta-Cholestane-3Alpha,7Alpha,24-Triol => Water + Nicotinamide Adenine Dinucleotide Phosphate + 5Beta-Cholestane-3Alpha,7Alpha,24,26-Tetrol  (mitochondrion)
   Genes: Cyp27a1

53. Cholestanetriol 26-Monooxygenase
   Proton + Nicotinamide Adenine Dinucleotide Phosphate - Reduced + Oxygen + 5Beta-Cholestane-3Alpha,7Alpha,24,26-Tetrol => 2 Water + Nicotinamide Adenine Dinucleotide Phosphate + 3Alpha,7Alpha,24-Trihydroxy-5Beta-Cholestan-26-Al  (mitochondrion)
   Genes: Cyp27a1

54. Cholestanetriol 26-Monooxygenase
   Nicotinamide Adenine Dinucleotide Phosphate - Reduced + Oxygen + 3Alpha,7Alpha,24-Trihydroxy-5Beta-Cholestan-26-Al => Water + Nicotinamide Adenine Dinucleotide Phosphate + 3,7,24THCA  (mitochondrion)
   Genes: Cyp27a1

55. Cholate Coenzyme A Ligase
   Adenosine Triphosphate + Coenzyme A + TetraHCA => Water + Adenosine Monophosphate + Diphosphate + 25(R)Tetrahca Coenzyme A  (cytoplasm)
   Genes: Slc27a5 or Slc27a2

56. Cholate Coenzyme A Ligase
   Adenosine Triphosphate + Proton + Coenzyme A + Hydroxide Ion + 3,7,24THCA => Water + Adenosine Monophosphate + Diphosphate + 3,7,24Thca Coenzyme A  (cytoplasm)
   Genes: Slc27a5 or Slc27a2

57. Alpha-Methylacyl Coenzyme A Racemase
   25(R)Tetrahca Coenzyme A => (24R,25R)-3Alpha,7Alpha,12Alpha,24-Tetrahydroxy-5Beta-Cholestan-26-Oyl Coenzyme A  (peroxisome)
   Genes: Amacr

58. Alpha-Methylacyl Coenzyme A Racemase
   3,7,24Thca Coenzyme A => 3Alpha,7Alpha,24-Trihydroxy-5Beta-Cholestanoyl Coenzyme A  (peroxisome)
   Genes: Amacr

59. Alpha-Methylacyl Coenzyme A Racemase
   (25R)-3Alpha,7Alpha,12Alpha-Trihydroxy-5Beta-Cholestan-26-Oyl Coenzyme A => (25S)-3Alpha,7Alpha,12Alpha-Trihydroxy-5Beta-Cholestan-26-Oyl Coenzyme A  (mitochondrion)
   Genes: Amacr

60. Acyl Coenzyme A Oxidase
   Oxygen + (25S)-3Alpha,7Alpha,12Alpha-Trihydroxy-5Beta-Cholestan-26-Oyl Coenzyme A => Hydrogen Peroxide + 3Alpha,7Alpha,12Alpha-Trihydroxy-5Beta-Cholest-24-Enoyl Coenzyme A  (mitochondrion)
   Genes: Acox3 or Acox1

61. RE2626M
   Water + Nicotinamide Adenine Dinucleotide Phosphate + 3Alpha,7Alpha,12Alpha-Trihydroxy-5Beta-Cholestan-27-Al <=> 2 Proton + Nicotinamide Adenine Dinucleotide Phosphate - Reduced + 3Alpha,7Alpha,12Alpha-Trihydroxy-5Beta-Cholestanoate  (mitochondrion)
   Genes: Cyp27a1

62. Aldehyde Dehydrogenase (NAD+)
   2 Proton + Nicotinamide Adenine Dinucleotide - Reduced + 3Alpha,7Alpha,12Alpha-Trihydroxy-5Beta-Cholestanoate => Water + Nicotinamide Adenine Dinucleotide + 3Alpha,7Alpha,12Alpha-Trihydroxy-5Beta-Cholestan-27-Al  (mitochondrion)
   Genes: Aldh2 or Aldh1b1 or Aldh7a1

Genes: Acox2, Akr1d1, Amacr, Baat, Ch25h, Hsd17b4, Cyp8b1, Scp2, Slc27a2, Slc27a5, Hsd3b7, Aldh3a2, Aldh2, Aldh1b1, Aldh9a1, Aldh7a1, Acaa2, Hadhb, Acaa1b, Adh1, Adh6b, Adh7, Adh5, Adh4, Cyp27a1, Akr1c6, Acot6, Acot3, Acot8, Acot4, Acot2, Acot7, Aldh3a1, Acox3, Acox1, Myo5b, Cyp46a1, Cyp39a1